Oscillatoria-nigro-viridis (paromita98/RECONSTRUCTION-OF-GENOME-SCALE-METABOLIC-MODEL): pyruvate fermentation to isobutanol (engineered)
Organism: an organism or community that the file does not name
36 reactions and 5 genes.

1. Ethanol:NAD+ oxidoreductase, EC 1.1.1.1
   NAD + Ethanol <=> H+ + NADH + Acetaldehyde  (cytosol)
   Genes: NC_019729_1_6436876_6439458

2. Glycerol:NAD+ oxidoreductase, EC 1.1.1.1
   NAD + Glycerol <=> H+ + NADH + D-Glyceraldehyde  (cytosol)
   Genes: NC_019729_1_6436876_6439458

3. Retinol:NAD+ oxidoreductase, EC 1.1.1.1
   NAD + Retinol <=> H+ + NADH + Retinal  (cytosol)
   Genes: NC_019729_1_6436876_6439458

4. Propane-1,3-diol:NAD+ 1-oxidoreductase, EC 1.1.1.1
   H+ + NADH + Propanal <=> NAD + Optal  (cytosol)
   Genes: NC_019729_1_6436876_6439458

5. Phenylethylalcohol:NAD+ oxidoreductase, EC 1.1.1.1
   NAD + 2-phenylethanol <=> H+ + NADH + alpha-Tolualdehyde  (cytosol)
   Genes: NC_019729_1_6436876_6439458

6. 4-Hydroxyphenylethanol:NAD+ oxidoreductase, EC 1.1.1.1
   NAD + Tyrosol <=> H+ + NADH + 4-Hydroxyphenylacetaldehyde  (cytosol)
   Genes: NC_019729_1_6436876_6439458

7. rxn03282, EC 1.1.1.1
   NAD + 5beta-Cholestane-3alpha,7alpha,26-triol <=> H+ + NADH + 3alpha,7alpha-Dihydroxy-5beta-cholestan-26-al  (cytosol)
   Genes: NC_019729_1_6436876_6439458

8. 3,4-Dihydroxyphenylethyleneglycol:NAD+ oxidoreductase, EC 1.1.1.1
   NAD + 3,4-Dihydroxyphenylethyleneglycol <=> H+ + NADH + 3,4-Dihydroxymandelaldehyde  (cytosol)
   Genes: NC_019729_1_6436876_6439458

9. 3-Methylbutanol:NAD(P) oxidoreductase, EC 1.1.1.1
   NAD + Isoamyl alcohol <=> H+ + NADH + 3-Methylbutanal  (cytosol)
   Genes: NC_019729_1_6436876_6439458

10. 1-hydroxymethylnaphthalene:NAD+ oxidoreductase, EC 1.1.1.1
   NAD + 1-Naphthalenemethanol <=> H+ + NADH + 1-Naphthaldehyde  (cytosol)
   Genes: NC_019729_1_6436876_6439458

11. (2-naphthyl)methanol:NAD+ oxidoreductase, EC 1.1.1.1
   NAD + (2-Naphthyl)methanol <=> H+ + NADH + 2-Naphthaldehyde  (cytosol)
   Genes: NC_019729_1_6436876_6439458

12. Trichloroethanol:NAD+ oxidoreductase, EC 1.1.1.1
   H+ + NADH + Chloral hydrate => H2O + NAD + Trichloroethanol  (cytosol)
   Genes: NC_019729_1_6436876_6439458

13. alcophosphamide:NAD+ oxidoreductase, EC 1.1.1.1
   H+ + NADH + Aldophosphamide <=> NAD + Alcophosphamide  (cytosol)
   Genes: NC_019729_1_6436876_6439458

14. 2-phenyl-1,3-propanediol monocarbamate:NAD+ oxidoreductase, EC 1.1.1.1
   NAD + 2-Phenyl-1,3-propanediol monocarbamate <=> H+ + NADH + 3-Carbamoyl-2-phenylpropionaldehyde  (cytosol)
   Genes: NC_019729_1_6436876_6439458

15. 4-hydroxy-5-phenyltetrahydro-1,3-oxazin-2-one:NAD+ oxidoreductase, EC 1.1.1.1
   NAD + 4-Hydroxy-5-phenyltetrahydro-1,3-oxazin-2-one <=> H+ + NADH + 5-Phenyl-1,3-oxazinane-2,4-dione  (cytosol)
   Genes: NC_019729_1_6436876_6439458

16. trans-3-Chloro-2-propene-1-ol:NAD+ oxidoreductase, EC 1.1.1.1
   NAD + trans-3-Chloro-2-propene-1-ol <=> H+ + NADH + 3-Chloroallyl aldehyde  (cytosol)
   Genes: NC_019729_1_6436876_6439458

17. cis-3-Chloro-2-propene-1-ol:NAD+ oxidoreductase, EC 1.1.1.1
   NAD + cis-3-Chloro-2-propene-1-ol <=> H+ + NADH + cis-3-Chloroallyl aldehyde  (cytosol)
   Genes: NC_019729_1_6436876_6439458

18. (R)-2,3-Dihydroxy-3-methylbutanoate:NADP+ oxidoreductase (isomerizing), EC 1.1.1.86, 1.1.1.89
   NADP + (2R)-2,3-dihydroxy-3-methylbutanoate <=> H+ + NADPH + (2S)-2-hydroxy-2-methyl-3-oxobutanoate  (cytosol)
   Genes: NC_019729_1_2430927_2429941

19. (S)-2-Acetolactate pyruvate-lyase (carboxylating), EC 2.2.1.6, 4.1.3.18
   TPP + (2S)-2-hydroxy-2-methyl-3-oxobutanoate <=> Pyruvate + 2-Hydroxyethyl-ThPP  (cytosol)
   Genes: NC_019729_1_1106885_1108567 or NC_019729_1_151868_150264

20. pyruvate:pyruvate acetaldehydetransferase (decarboxylating), EC 2.2.1.6, 4.1.3.18
   H+ + 2 Pyruvate => CO2 + ALCTT  (cytosol)
   Genes: NC_019729_1_1106885_1108567 or NC_019729_1_151868_150264

21. 2-Acetolactate pyruvate-lyase (carboxylating), EC 2.2.1.6, 4.1.3.18
   ALCTT + TPP <=> Pyruvate + 2-Hydroxyethyl-ThPP  (cytosol)
   Genes: NC_019729_1_1106885_1108567 or NC_019729_1_151868_150264

22. pyruvate:thiamin diphosphate acetaldehydetransferase (decarboxylating), EC 2.2.1.6, 4.1.3.18
   H+ + Pyruvate + TPP => CO2 + 2-Hydroxyethyl-ThPP  (cytosol)
   Genes: NC_019729_1_1106885_1108567 or NC_019729_1_151868_150264

23. (S)-2-Aceto-2-hydroxybutanoate pyruvate-lyase (carboxylating), EC 2.2.1.6, 4.1.3.18
   2-Hydroxyethyl-ThPP + 2-Oxobutyrate <=> TPP + 2-Aceto-2-hydroxybutanoate  (cytosol)
   Genes: NC_019729_1_1106885_1108567 or NC_019729_1_151868_150264

24. (S)-2-Aceto-2-hydroxybutanoate:NADP+ oxidoreductase (isomerizing), EC 1.1.1.86, 1.1.1.89
   2-Aceto-2-hydroxybutanoate <=> (R)-3-Hydroxy-3-methyl-2-oxopentanoate  (cytosol)
   Genes: NC_019729_1_2430927_2429941

25. (R)-2,3-Dihydroxy-3-methylpentanoate:NADP+ oxidoreductase (isomerizing), EC 1.1.1.86, 1.1.1.89
   NADP + 2,3-Dihydroxy-3-methylvalerate <=> H+ + NADPH + (R)-3-Hydroxy-3-methyl-2-oxopentanoate  (cytosol)
   Genes: NC_019729_1_2430927_2429941

26. ketol-acid reductoisomerase (2-Acetolactate), EC 1.1.1.86, 1.1.1.89
   H+ + NADPH + 2-Aceto-2-hydroxybutanoate <=> NADP + 2,3-Dihydroxy-3-methylvalerate  (cytosol)
   Genes: NC_019729_1_2430927_2429941

27. (R)-2,3-Dihydroxy-3-methylpentanoate hydro-lyase, EC 4.2.1.9
   2,3-Dihydroxy-3-methylvalerate => H2O + 3MOP  (cytosol)
   Genes: NC_019729_1_7054538_7056208

28. (3S)-3-Methyl-2-oxopentanoate carboxy-lyase, EC 4.1.1.72
   H+ + 3MOP => CO2 + 2-Methylbutanal  (cytosol)

29. dihydroxy-acid dehydratase (2,3-dihydroxy-3-methylpentanoate), EC 4.2.1.9
   2,3-Dihydroxy-3-methylvalerate => H2O + (R)-2-Oxo-3-methylpentanoate  (cytosol)
   Genes: NC_019729_1_7054538_7056208

30. pyruvate:2-oxobutanoate acetaldehydetransferase (decarboxylating), EC 2.2.1.6, 4.1.3.18
   H+ + Pyruvate + 2-Oxobutyrate => CO2 + 2-Aceto-2-hydroxybutanoate  (cytosol)
   Genes: NC_019729_1_1106885_1108567 or NC_019729_1_151868_150264

31. pyruvate:pyruvate acetaldehydetransferase (decarboxylating), EC 2.2.1.6, 4.1.3.18
   H+ + 2 Pyruvate => CO2 + (2S)-2-hydroxy-2-methyl-3-oxobutanoate  (cytosol)
   Genes: NC_019729_1_1106885_1108567 or NC_019729_1_151868_150264

32. (S)-2-Acetolactate methylmutase, EC 1.1.1.86, 1.1.1.89
   (2S)-2-hydroxy-2-methyl-3-oxobutanoate <=> 2-Oxo-3-hydroxyisovalerate  (cytosol)
   Genes: NC_019729_1_2430927_2429941

33. (R)-2,3-Dihydroxy-3-methylbutanoate:NADP+ oxidoreductase (isomerizing), EC 1.1.1.86, 1.1.1.89
   NADP + 2,3-Dihydroxy-isovalerate <=> H+ + NADPH + 2-Oxo-3-hydroxyisovalerate  (cytosol)
   Genes: NC_019729_1_2430927_2429941

34. 2,3-Dihydroxy-3-methylbutanoate:NADP+ oxidoreductase (isomerizing), EC 1.1.1.86, 1.1.1.89
   H+ + ALCTT + NADPH => NADP + 2,3-Dihydroxy-isovalerate  (cytosol)
   Genes: NC_019729_1_2430927_2429941

35. 2,3-Dihydroxy-3-methylbutanoate hydro-lyase, EC 4.2.1.9
   2,3-Dihydroxy-isovalerate => H2O + 3-Methyl-2-oxobutanoate  (cytosol)
   Genes: NC_019729_1_7054538_7056208

36. (R)-2,3-Dihydroxy-3-methylbutanoate hydro-lyase, EC 4.2.1.9
   (2R)-2,3-dihydroxy-3-methylbutanoate => H2O + 3-Methyl-2-oxobutanoate  (cytosol)
   Genes: NC_019729_1_7054538_7056208

Genes: NC_019729_1_1106885_1108567, NC_019729_1_151868_150264, NC_019729_1_6436876_6439458, NC_019729_1_7054538_7056208, NC_019729_1_2430927_2429941